Vitamin B6 metabolism in Helicobacter pylori Hp H 42
Subsystem of AGORA2 Helicobacter pylori Hp H 42, a genome-scale metabolic model of Helicobacter pylori Hp H 42, version 2.01. It holds 12 reactions and 13 genes.
Reactions are grouped by the subsystem they have in other AGORA2 strains.

- D-Erythrose 4-phosphate + Water + Nicotinamide adenine dinucleotide <=> 4-Phospho-D-erythronate + 2 proton + Nicotinamide adenine dinucleotide - reduced in the cytoplasm. Erythrose 4-phosphate dehydrogenase (EC 1.2.1.72), encoded by 992047.3.1052.peg or 992047.3.1464.peg. MetaNetX MNXR1822.
- 4-Phospho-D-erythronate + Nicotinamide adenine dinucleotide <=> proton + Nicotinamide adenine dinucleotide - reduced + 2-Oxo-3-hydroxy-4-phosphobutanoate in the cytoplasm. Erythronate 4-phosphate (4per) dehydrogenase (EC 1.1.1.290), encoded by 992047.3.130_4.peg or 992047.3.795_4.peg. MetaNetX MNXR4160.
- L-glutamate + 2-Oxo-3-hydroxy-4-phosphobutanoate <=> 2-Oxoglutarate + O-Phospho-4-hydroxy-L-threonine in the cytoplasm. O-Phospho-4-hydroxy-L-threonine:2-oxoglutarate aminotransferase (EC 2.6.1.52), encoded by 992047.3.841.peg. MetaNetX MNXR32039.
- Water + O-Phospho-4-hydroxy-L-threonine => 4-Hydroxy-L-threonine + hydrogenphosphate in the cytoplasm. 4-Hydroxy-L-threonine synthase (EC 4.2.3.1), encoded by WP_001117364.1 or AYS20_RS00630. MetaNetX MNXR239.
- Nicotinamide adenine dinucleotide + O-Phospho-4-hydroxy-L-threonine <=> 2-Amino-3-oxo-4-phosphonooxybutyrate + proton + Nicotinamide adenine dinucleotide - reduced in the cytoplasm. NAD-dependent threonine 4-phosphate dehydrogenase (EC 1.1.1.262), encoded by 992047.3.21_6.peg. MetaNetX MNXR85368.
- 2-Amino-3-oxo-4-phosphonooxybutyrate + proton => 3-Amino-2-oxopropyl phosphate + Carbon dioxide in the cytoplasm. 4-hydroxythreonine-4-phosphate dehydrogenase (EC 1.1.1.262), encoded by AYS20_RS00095 or WP_001085579.1. MetaNetX MNXR85587.
- 3-Amino-2-oxopropyl phosphate + 1-deoxy-D-xylulose 5-phosphate => 2 Water + proton + Pyridoxine 5-phosphate + hydrogenphosphate in the cytoplasm. pyridoxine 5-phosphate synthase (EC 2.6.99.2), encoded by 992047.3.20.peg. MetaNetX MNXR8716.
- Nicotinamide adenine dinucleotide + O-Phospho-4-hydroxy-L-threonine <=> 3-Amino-2-oxopropyl phosphate + Carbon dioxide + Nicotinamide adenine dinucleotide - reduced in the cytoplasm. 4-(phosphonooxy)threonine:NAD oxidoreductase, encoded by AYS20_RS00095 or WP_001085579.1.
- Glyceraldehyde 3-phosphate + L-glutamine + D-ribulose 5-phosphate(2-) => L-glutamate + 3 Water + proton + hydrogenphosphate + Pyridoxal 5-phosphate in the cytoplasm. Pyridoxine biosynthesis glutamine amidotransferase (EC 2.4.2.-), no gene assigned. MetaNetX MNXR79873.
- ATP + Pyridoxamine => ADP + proton + Pyridoxamine 5-phosphate in the cytoplasm. Pyridoxamine Kinase (EC 2.7.1.35), encoded by AYS20_RS02085 or WP_000261683.1. Rhea 25107; KEGG R02493; MetaNetX MNXR103357.
- ATP + Pyridoxal => ADP + proton + Pyridoxal 5-phosphate in the cytoplasm. Pyridoxal Kinase (EC 2.7.1.35), encoded by AYS20_RS02085 or WP_000261683.1. Rhea 10227; KEGG R00174; MetaNetX MNXR103361.
- ATP + Pyridoxine => ADP + proton + Pyridoxine 5-phosphate in the cytoplasm. Pyridoxine Kinase (EC 2.7.1.35), encoded by AYS20_RS02085 or WP_000261683.1. Rhea 25111; KEGG R01909; MetaNetX MNXR103362.

Genes: WP_001117364.1, AYS20_RS00630, AYS20_RS00095, WP_001085579.1, 992047.3.1052.peg, 992047.3.1464.peg, 992047.3.841.peg, 992047.3.20.peg, 992047.3.130_4.peg, 992047.3.795_4.peg, 992047.3.21_6.peg, AYS20_RS02085, WP_000261683.1